Reactions with no subsystem in Campylobacter coli 2548
Subsystem of AGORA2 Campylobacter coli 2548, a genome-scale metabolic model of Campylobacter coli 2548, version 2.01. It holds 21 reactions and 8 genes.

1. ATP synthase (four protons for one ATP), periplasmatic (ATPS4pp)
   ADP [cytosol] + 4 H+ [periplasm] + phosphate [cytosol] => ATP [cytosol] + H2O [cytosol] + 3 H+ [cytosol]

2. cytochrome oxidase bd (ubiquinol-8: 2 protons), periplasmatic (CYTBDpp)
   2 H+ [cytosol] + 0.5 O2 [cytosol] + Ubiquinol-8 [cytosol] => H2O [cytosol] + 2 H+ [periplasm] + Ubiquinone-8 [cytosol]

3. flavin reductase (NAD) (FLVRx), EC 1.5.1.36, 1.5.1.41
   H+ + NADH + Riboflavin => NAD+ + Reduced riboflavin  (cytosol)
   Genes: CCO105_RS02180

4. hydrogenase (ubiquinone-8: 2 protons), periplasmatic (HYD1pp)
   Hydrogen [cytosol] + 2 H+ [cytosol] + Ubiquinone-8 [cytosol] => 2 H+ [periplasm] + Ubiquinol-8 [cytosol]

5. NADH dehydrogenase (ubiquinone-8 & 3.5 protons), periplasmatic (NADH6pp)
   4.5 H+ [cytosol] + NADH [cytosol] + Ubiquinone-8 [cytosol] => 3.5 H+ [periplasm] + NAD+ [cytosol] + Ubiquinol-8 [cytosol]

6. Respiratory nitrate reductase, periplasmic (Ubiquinol), periplasmatic (NO3rPuqpp)
   Nitrate [periplasm] + Ubiquinol-8 [cytosol] => H2O [periplasm] + Nitrite [periplasm] + Ubiquinone-8 [cytosol]

7. Ammonia-forming cytochrome c nitrite reductase, periplasmic (Menaquinol), periplasmatic (NO2rPmqpp)
   2 H+ [periplasm] + 3 Menaquinol 8 [cytosol] + Nitrite [periplasm] => 2 H2O [periplasm] + 3 Menaquinone 8 [cytosol] + Ammonium [periplasm]

8. Hydrogenase (menaquinone8: 2 protons), periplasmatic (HYD2pp)
   Hydrogen [cytosol] + 2 H+ [cytosol] + Menaquinone 8 [cytosol] => 2 H+ [periplasm] + Menaquinol 8 [cytosol]

9. Cytochrome oxidase, proton pump (Menaquinol), periplasmatic (CYOmqpp)
   4 H+ [cytosol] + Menaquinol 8 [cytosol] + 0.5 O2 [cytosol] => H2O [cytosol] + 4 H+ [periplasm] + Menaquinone 8 [cytosol]

10. bio1
   0.0030965 10-Formyltetrahydrofolate + 0.0030965 2-Demethylmenaquinone 8 + 0.0030965 5-Methyltetrahydrofolate + 0.0030965 acyl carrier protein + 0.025011 Peptidoglycan polymer (n subunits) + 0.0030965 Adenosylcobalamin + 0.42793 L-alanine + 0.0030965 S-Adenosyl-L-methionine + 0.2467 L-arginine + 0.20083 L-asparagine + 0.20083 L-aspartate + 40.1102 ATP + 0.0030965 calcium(2+) + 0.0030965 Chloride + 0.010648 cardiolipin (tetraoctadecanoyl, n-C18:0) + 0.010648 cardiolipin (14-methyl-hexadecanoyl, anteiso-C17) + 0.010648 cardiolipin (15-methyl-hexadecanoyl, iso-C17) + 0.0030965 CoA + 0.0030965 Co2+ + 0.025011 core oligosaccharide lipid A + 0.084104 CTP + 0.0030965 Cu2+ + 0.076147 L-cysteine + 0.022017 dATP + 0.010031 dCTP + 0.010031 dGTP + DNA replication + 0.02504 dTDP-L-rhamnose + 0.022017 dTTP + 0.0030965 FAD + 0.0030965 Fe2+ + 0.0030965 Fe3+ + 0.21909 L-glutamine + 0.21909 L-glutamate + 0.50987 Glycine + 0.0030965 Reduced glutathione + 0.13541 GTP + 35.5403 H2O + 0.079264 L-histidine + 0.2418 L-isoleucine + 0.0030965 potassium + 0.02504 KDO(2)-lipid IV(A) with laurate + 0.37539 L-leucine + 0.28544 L-lysine + 0.1278 L-methionine + 0.0030965 magnesium + 0.0030965 Mn2+ + 0.0030965 Menaquinone 8 + 0.0030965 NAD+ + 0.0030965 NADP+ + 0.010648 phosphatidylethanolamine (dioctadecanoyl, n-C18:0) + 0.010648 Phosphatidylethanolamine (14-methyl-hexadecanoyl, anteiso-C17) + 0.010648 Phosphatidylethanolamine (15-methyl-hexadecanoyl, iso-C17) + 0.010648 Phosphatidylglycerol (dioctadecanoyl, n-C18:0) + 0.010648 Phosphatidylglycerol (14-methyl-hexadecanoyl, anteiso-C17) + 0.010648 Phosphatidylglycerol (15-methyl-hexadecanoyl, iso-C17) + 0.15452 L-phenylalanine + 0.0030965 Protoheme + 0.18435 L-proline + Protein biosynthesis + 0.0030965 Putrescine + 0.0030965 Pyridoxal 5-phosphate + 0.0030965 Ubiquinone-8 + 0.0030965 Riboflavin + RNA transcription + 0.17946 L-serine + 0.0030965 Siroheme + 0.0030965 sulfate + 0.0030965 Spermidine + 0.0030965 5,6,7,8-Tetrahydrofolate + 0.0030965 Thiamine diphosphate + 0.21107 L-threonine + 0.047202 L-tryptophan + 0.12068 L-tyrosine + 0.025011 Undecaprenyl diphosphate + 0.090832 UTP + 0.35223 L-valine + 0.0030965 Zinc => 0.025011 Peptidoglycan polymer (n-1 subunits) + 40 ADP + 0.0030965 apoprotein + Produced biomass + 0.0030965 Cobinamide + 0.0030965 5,6-Dimethylbenzimidazole + 40 H+ + 39.9969 phosphate + 0.48461 Diphosphate  (cytosol)

11. cytochrome oxidase bd (menaquinol-8: 2 protons), periplasmatic (CYTBD2pp)
   2 H+ [cytosol] + Menaquinol 8 [cytosol] + 0.5 O2 [cytosol] => H2O [cytosol] + 2 H+ [periplasm] + Menaquinone 8 [cytosol]

12. Dimethyl sulfoxide reductase (Menaquinol), periplasmatic (DMSORmqpp)
   Dimethyl sulfoxide [periplasm] + Menaquinol 8 [cytosol] => Dimethyl sulfide [periplasm] + H2O [periplasm] + Menaquinone 8 [cytosol]

13. Respiratory nitrate reductase, periplasmic (Menaquinol), periplasmatic (NO3rPmqpp)
   Menaquinol 8 [cytosol] + Nitrate [periplasm] => H2O [periplasm] + Menaquinone 8 [cytosol] + Nitrite [periplasm]

14. Ammonia-forming cytochrome c nitrite reductase, periplasmic (Ubiquinol), periplasmatic (NO2rPuqpp)
   2 H+ [periplasm] + Nitrite [periplasm] + 3 Ubiquinol-8 [cytosol] => 2 H2O [periplasm] + Ammonium [periplasm] + 3 Ubiquinone-8 [cytosol]

15. Trimethylamine N-oxide reductase menaquinol 8 (extracellular) irreversible, periplasmatic (TMAOR1epp)
   H+ [periplasm] + Menaquinol 8 [cytosol] + Trimethylamine N-oxide [periplasm] => H2O [periplasm] + Menaquinone 8 [cytosol] + trimethylamine [periplasm]

16. Trimethylamine N-oxide reductase demethylmenaquinol 8 (extracellular), periplasmatic (TMAOR2epp)
   2-Demethylmenaquinol 8 [cytosol] + H+ [periplasm] + Trimethylamine N-oxide [periplasm] <=> 2-Demethylmenaquinone 8 [cytosol] + H2O [periplasm] + trimethylamine [periplasm]

17. Hydrogenase (Demethylmenaquinone-8: 2 protons) (HYD3), EC 1.12.99.6
   2-Demethylmenaquinone 8 + Hydrogen => 2-Demethylmenaquinol 8  (cytosol)
   Genes: CCO105_RS05250 and unknown gene

18. Dimethyl sulfoxide reductase (2-demethylmenaquinone), periplasmatic (DMSORdmqpp)
   2-Demethylmenaquinol 8 [cytosol] + Dimethyl sulfoxide [periplasm] => 2-Demethylmenaquinone 8 [cytosol] + Dimethyl sulfide [periplasm] + H2O [periplasm]

19. sn-glycerol 3-phosphate:quinone oxidoreductase (SNG3PQOR)
   Glycerol 3-phosphate + Chinone <=> Dihydroxyacetone phosphate + Hydroquinone  (cytosol)
   Genes: FOC43_RS01685

20. cytochrome-c oxidase (2 protons) (CYO1b), EC 1.9.3.1
   2 Ferrocytochrome C + 2 H+ + 0.5 O2 => 2 Ferricytochrome c + H2O  (cytosol)
   Genes: CCO105_RS05815 or CCO105_RS05820 or CCO105_RS05825 or CCO105_RS05830

21. Cytochrome c nitrite reductase (NTRIR5), EC 1.7.2.2
   6 Ferricytochrome c + 2 H2O + Ammonium <=> 6 Ferrocytochrome C + 8 H+ + Nitrite  (cytosol)
   Genes: CCO105_RS02465